One subsystem of output_orthofinder_from_IAI1 (PaulineGHG/aucomana), a genome-scale metabolic model of an organism or community that the file does not name: 8 reactions and 5 genes.

reaction | equation | compartment | EC | gene rule | PMID
acetoacetyl-[acyl-carrier protein] reductase | an acetoacetyl-[acp] + NADPH + H+ => a (3R)-3-hydroxybutanoyl-[acp] + NADP+ | cytosol | - | SF1097 | -
(3R)-3-hydroxybutanoyl-[acyl-carrier-protein] hydratase | a (3R)-3-hydroxybutanoyl-[acp] => H2O + a (2E)-but-2-enoyl-[acp] | cytosol | - | SF0954 | -
3-oxo-hexanoyl-[acyl-carrier protein] synthase | a butanoyl-[acp] + a malonyl-[acp] + H+ => a 3-oxohexanoyl-[acp] + CO2 + a soluble [acyl-carrier protein] | cytosol | - | (SF1099) or (SF1095) or (SF2399) | -
3-hydroxyhexanoyl-[acyl-carrier protein] reductase | a 3-oxohexanoyl-[acp] + NADPH + H+ => a (3R)-3-hydroxyhexanoyl-[acp] + NADP+ | cytosol | - | SF1097 | -
beta-hydroxydecanoyl thioester dehydrase | a (3R)-3-hydroxyhexanoyl-[acp] => a (2E)-hex-2-enoyl-[acp] + H2O | cytosol | - | SF0954 | -
3-oxo-octanoyl-[acyl-carrier protein] synthase | a hexanoyl-[acp] + a malonyl-[acp] + H+ => a 3-oxooctanoyl-[acp] + CO2 + a soluble [acyl-carrier protein] | cytosol | - | (SF1095) or (SF1099) or (SF2399) | -
3-oxo-octanoyl-[acyl-carrier protein] reductase | a 3-oxooctanoyl-[acp] + H+ + NADPH => NADP+ + a (3R)-3-hydroxyoctanoyl-[acp] | cytosol | - | SF1097 | -
beta-hydroxydecanoyl thioester dehydrase | a (3R)-3-hydroxyoctanoyl-[acp] => a (2E)-oct-2-enoyl-[acp] + H2O | cytosol | - | SF0954 | -

Genes: SF0954, SF1097, SF1099, SF1095, SF2399

Subsystem: octanoyl-[acyl-carrier protein] biosynthesis (mitochondria, yeast)